One subsystem of Lactobacillus agilis strain UMNLA7 (Tjmoutinho/Lactobacillus), a genome-scale metabolic model of Ligilactobacillus agilis: 4 reactions and 7 genes.
The model file names no subsystems; reactions are grouped by the subsystem or pathway that their identifiers have in BiGG, VMH, KEGG or MetaCyc, so a group may be only a fragment of its pathway.

reaction | equation | compartment | EC | gene rule | PMID
glycerol:NAD+ 2-oxidoreductase | NAD + Glycerol ⇌ NADH + H+ + Glycerone | cytosol | 1.1.1.6 | 1601_._6_._peg_._1506 or 1601_._6_._peg_._1506 | -
ATP:glycerol 3-phosphotransferase | ATP + Glycerol ⇌ ADP + H+ + Glycerol-3-phosphate | cytosol | 2.7.1.30 | 1601_._6_._peg_._929 or 1601_._6_._peg_._934 | -
Glycerol:NAD+ oxidoreductase | NAD + Glycerol ⇌ NADH + H+ + D-Glyceraldehyde | cytosol | 1.1.1.-, 1.1.1.1, 1.1.1.21 | 1601_._6_._peg_._2106 or 1601_._6_._peg_._745 or 1601_._6_._peg_._976 | -
Digalactosyl-diacylglycerol galactohydrolase | H2O + DGDG ⇌ Galactose + MGDG | cytosol | 3.2.1.22 | 1601_._6_._peg_._1375 | -

Subsystem: Glycerolipid metabolism